AGORA 1.03 Alcaligenes faecalis subsp. faecalis NCIB 8687: Vitamin B12 metabolism
Organism: Alcaligenes faecalis subsp. faecalis NCIB 8687
15 reactions and 6 genes.

- ATP + Cobinamide + H+ ⇌ Adenosyl cobinamide + triphosphate(5-) in the cytosol. Cobinamide adenyltransferase (EC 2.5.1.17), encoded by g.24921.CDS.1986.
- Adenosyl cobinamide + GTP → Adenosyl cobinamide phosphate + GDP + H+ in the cytosol. Adenosyl cobinamide kinase (GTP), encoded by unknown gene.
- Adenosyl cobinamide phosphate + GTP + H+ → Adenosine-GDP-cobinamide + Diphosphate in the cytosol. Adenosyl cobinamide phosphate guanyltransferase (EC 2.7.7.62), encoded by unknown gene.
- Adenosine-GDP-cobinamide + N1-(alpha-D-ribosyl)-5,6-dimethylbenzimidazole → Adenosylcobalamin + GMP + H+ in the cytosol. Adenosylcobalamin 5-phosphate synthase (EC 2.7.8.26), encoded by unknown gene.
- cobalt-precorrin 5 + H2O → acetaldehyde + Cobalt-precorrin-5b + H+ in the cytosol. Precorrin-5 C1-methyltransferase, step 1, encoded by g.24921.CDS.2873.
- 2 S-Adenosyl-L-methionine + Coproporphyrinogen III → 2 CO2 + 2 5-Deoxyadenosine + 2 L-methionine + Protoporphyrinogen IX in the cytosol. Oxygen Independent coproporphyrinogen-III oxidase (EC 1.3.98.3, 1.3.99.22), encoded by g.24921.CDS.547.
- 3 Fumarate + Protoporphyrinogen IX → Protoporphyrin + 3 Succinate in the cytosol. protoporphyrinogen oxidase (anaerobic) (EC 1.3.3.4), no gene assigned.
- 2 Cob(II)yrinate a,c diamide + NADH → 2 Cob(I)yrinate a,c diamide + H+ + NAD+ in the cytosol. cob(II)yrinic acid a,c-diamide reductase, encoded by 1156918.4.peg.2752.
- ATP + Cob(I)yrinate a,c diamide + H+ → Adenosyl cobyrinate diamide + triphosphate(5-) in the cytosol. cob(I)yrinic acid a,c-diamide adenosyltransferase (EC 2.5.1.17), encoded by 1156918.4.peg.2752.
- N1-(5-Phospho-alpha-D-ribosyl)-5,6-dimethylbenzimidazole + H2O → phosphate + N1-(alpha-D-ribosyl)-5,6-dimethylbenzimidazole in the cytosol. alpha-ribazole 5-phosphate phosphatase (EC 3.1.3.73), encoded by unknown gene.
- S-Adenosyl-L-methionine + Uroporphyrinogen III ⇌ S-Adenosyl-L-homocysteine + H+ + Precorrin 1 in the cytosol. S adenosyl L methionine uroporphyrinogen III C methyltransferase, encoded by g.24921.CDS.2046.
- S-Adenosyl-L-methionine + Precorrin 1 ⇌ S-Adenosyl-L-homocysteine + dihydrosirohydrochlorin in the cytosol. S adenosyl L methionine precorrin 1 C methyltransferase, encoded by g.24921.CDS.2046.
- Co2+ + dihydrosirohydrochlorin → cobalt-precorrin 2 + 3 H+ in the cytosol. sirohydrochlorin cobaltochelatase (EC 4.99.1.3), encoded by 1156918.4.peg.2095.
- dihydrosirohydrochlorin + NAD+ → H+ + NADH + sirohydrochlorin in the cytosol. sirohydrochlorin dehydrogenase (NAD) (EC 1.3.1.76), encoded by unknown gene.
- Fe2+ + sirohydrochlorin → 3 H+ + Siroheme in the cytosol. sirohydrochlorin ferrochelatase (EC 4.99.1.4), encoded by g.24921.CDS.2046.

Genes: g.24921.CDS.1986, g.24921.CDS.2873, g.24921.CDS.547, 1156918.4.peg.2752, g.24921.CDS.2046, 1156918.4.peg.2095